A KEGG organism pathway
Organism: Myxococcus sp. MxC21-1 (Prokaryotes > Bacteria > Myxococcota > Myxococcus) (part 4 of 7)
Derived from the reference map by orthology, which does not show that the pathway is active here.

[Further reactions]
  (25R)-3alpha,7alpha-Dihydroxy-5beta-cholestanoyl-CoA <=> (25S)-3alpha,7alpha-Dihydroxy-5beta-cholestanoyl-CoA (R08739, EC 5.1.99.4). Catalysed by alpha-methylacyl-CoA racemase: QEG98_15825.
  3-Oxopropanoate <=> 3-Hydroxypropanoate. 3-Hydroxypropanoate + NADP+ <=> 3-Oxopropanoate + NADPH + H+ (R09289, EC 1.1.1.-). Catalysed by 3-hydroxypropanoate dehydrogenase: QEG98_39560; 3-hydroxy acid dehydrogenase / malonic semialdehyde reductase: QEG98_38400.
  3-Hydroxypropionyl-CoA <=> Propenoyl-CoA. 3-Hydroxypropionyl-CoA <=> Propenoyl-CoA + H2O (R03045, EC 4.2.1.17). Catalysed by 3-hydroxyacyl-CoA dehydrogenase / enoyl-CoA hydratase / 3-hydroxybutyryl-CoA epimerase: fadJ, QEG98_39130.
  Propanoyl-CoA <=> (S)-Methylmalonyl-CoA. ATP + Propanoyl-CoA + HCO3- <=> ADP + Orthophosphate + (S)-Methylmalonyl-CoA (R01859, EC 6.4.1.3). Catalysed by propionyl-CoA carboxylase beta subunit: QEG98_06400.
  (R)-Methylmalonyl-CoA <=> Succinyl-CoA (R00833, EC 5.4.99.2). Catalysed by methylmalonyl-CoA mutase: scpA (QEG98_11930).
  (3S)-Citramalyl-CoA <=> Acetyl-CoA + Pyruvate (R00237, EC 4.1.3.25). Catalysed by (S)-citramalyl-CoA lyase: QEG98_21660.
  2-Hydroxymuconate semialdehyde <=> 2-Hydroxymuconate. 2-Hydroxymuconate semialdehyde + NAD+ + H2O <=> 2-Hydroxymuconate + NADH + H+ (R02762, EC 1.2.1.85). Catalysed by aminomuconate-semialdehyde/2-hydroxymuconate-6-semialdehyde dehydrogenase: QEG98_05305.
  2-Hydroxy-5-methyl-cis,cis-muconic semialdehyde <=> 2-Hydroxy-5-methyl-cis,cis-muconate. 2-Hydroxy-5-methyl-cis,cis-muconic semialdehyde + NAD+ + H2O <=> 2-Hydroxy-5-methyl-cis,cis-muconate + NADH + H+ (R05353, EC 1.2.1.85). Catalysed by aminomuconate-semialdehyde/2-hydroxymuconate-6-semialdehyde dehydrogenase: QEG98_05305.
  OPC8-CoA <=> trans-2-Enoyl-OPC8-CoA. OPC8-CoA + FAD <=> trans-2-Enoyl-OPC8-CoA + FADH2 (R07888, EC 1.3.3.6). Catalysed by acyl-CoA oxidase: QEG98_35875.
  3-Oxo-OPC8-CoA <=> OPC6-CoA. OPC6-CoA + Acetyl-CoA <=> CoA + 3-Oxo-OPC8-CoA (R07891, EC 2.3.1.16). Catalysed by acetyl-CoA acyltransferase: fadI.
  OPC6-CoA <=> trans-2-Enoyl-OPC6-CoA. OPC6-CoA + FAD <=> trans-2-Enoyl-OPC6-CoA + FADH2 (R07892, EC 1.3.3.6). Catalysed by acyl-CoA oxidase: QEG98_35875.
  3-Oxo-OPC6-CoA <=> OPC4-CoA. OPC4-CoA + Acetyl-CoA <=> CoA + 3-Oxo-OPC6-CoA (R07895, EC 2.3.1.16). Catalysed by acetyl-CoA acyltransferase: fadI.
  OPC4-CoA <=> trans-2-Enoyl-OPC4-CoA. OPC4-CoA + FAD <=> trans-2-Enoyl-OPC4-CoA + FADH2 (R07896, EC 1.3.3.6). Catalysed by acyl-CoA oxidase: QEG98_35875.
  3-Oxo-OPC4-CoA <=> (+)-7-Isojasmonic acid CoA. (+)-7-Isojasmonic acid CoA + Acetyl-CoA <=> CoA + 3-Oxo-OPC4-CoA (R07899, EC 2.3.1.16). Catalysed by acetyl-CoA acyltransferase: fadI.
  2-Oxoglutarate <=> L-Glutamate. L-Glutamate + NADP+ + H2O <=> 2-Oxoglutarate + Ammonia + NADPH + H+ (R00248, EC 1.4.1.13, 1.4.1.3). Catalysed by glutamate dehydrogenase (NAD(P)+): QEG98_23165, QEG98_32275; glutamate synthase (NADPH) small chain: QEG98_20960.
  D-Erythrose 4-phosphate + Glycerone phosphate <=> Sedoheptulose 1,7-bisphosphate. Sedoheptulose 1,7-bisphosphate <=> Glycerone phosphate + D-Erythrose 4-phosphate (R01829, EC 4.1.2.13). Catalysed by fructose-bisphosphate aldolase, class I: QEG98_19995.
  5'-Methylthioadenosine <=> S-Methyl-5-thio-D-ribose 1-phosphate. 5'-Methylthioadenosine + Orthophosphate <=> Adenine + S-Methyl-5-thio-D-ribose 1-phosphate (R01402, EC 2.4.2.28). Catalysed by 5'-methylthioadenosine phosphorylase: QEG98_32620, QEG98_35640; purine-nucleoside/S-methyl-5'-thioadenosine phosphorylase / adenosine deaminase: pgeF.
  Uroporphyrinogen III <=> Precorrin 2. 2 S-Adenosyl-L-methionine + Uroporphyrinogen III <=> 2 S-Adenosyl-L-homocysteine + Precorrin 2 (R03194, EC 2.1.1.107). Catalysed by uroporphyrin-III C-methyltransferase: cobA (QEG98_12350).
  Precorrin 2 <=> Sirohydrochlorin. Precorrin 2 + NAD+ <=> Sirohydrochlorin + NADH + H+ (R03947, EC 1.3.1.76). Catalysed by precorrin-2 dehydrogenase: QEG98_12355.
  Pyruvate <=> (S)-2-Acetolactate. (S)-2-Acetolactate + CO2 <=> 2 Pyruvate (R00226, EC 2.2.1.6). Catalysed by acetolactate synthase I/II/III large subunit: QEG98_15145.
  2-Oxobutanoate <=> (S)-2-Aceto-2-hydroxybutanoate. Pyruvate + 2-Oxobutanoate <=> (S)-2-Aceto-2-hydroxybutanoate + CO2 (R08648, EC 2.2.1.6). Catalysed by acetolactate synthase I/II/III large subunit: QEG98_15145.
  (S)-3-Methyl-2-oxopentanoic acid <=> L-Isoleucine. L-Isoleucine + 2-Oxoglutarate <=> (S)-3-Methyl-2-oxopentanoic acid + L-Glutamate (R02199, EC 2.6.1.42). Catalysed by branched-chain amino acid aminotransferase: QEG98_15965.
  5-Oxopentanoate <=> Glutarate. 5-Oxopentanoate + NAD+ + H2O <=> Glutarate + NADH + H+ (R02401, EC 1.2.1.20). Catalysed by succinate-semialdehyde dehydrogenase / glutarate-semialdehyde dehydrogenase: QEG98_03545.
  L-2-Aminoadipate <=> 2-Oxoadipate. L-2-Aminoadipate + 2-Oxoglutarate <=> 2-Oxoadipate + L-Glutamate (R01939, EC 2.6.1.39). Catalysed by 2-aminoadipate transaminase: QEG98_01270.
  2-Phosphoglycolate <=> Glycolate. 2-Phosphoglycolate + H2O <=> Glycolate + Orthophosphate (R01334, EC 3.1.3.18). Catalysed by phosphoglycolate phosphatase: QEG98_16365, QEG98_33595, QEG98_38330.
  Glycolate + Oxygen <=> Glyoxylate + Hydrogen peroxide (R00475, EC 1.1.3.15). Catalysed by glycolate dehydrogenase FAD-linked subunit: QEG98_15785.
  Glyoxylate + L-Glutamate <=> 2-Oxoglutarate + Glycine. Glycine + 2-Oxoglutarate <=> Glyoxylate + L-Glutamate (R00372, EC 2.6.1.-). Catalysed by 2-aminoadipate transaminase: QEG98_01270.
  Glyoxylate <=> Glycine. L-Alanine + Glyoxylate <=> Pyruvate + Glycine (R00369, EC 2.6.1.-). Catalysed by 2-aminoadipate transaminase: QEG98_01270.
  L-Proline <=> L-Prolyl-[pcp]. L-Proline + Peptidyl-carrier protein + ATP <=> L-Prolyl-[pcp] + AMP + Diphosphate (R06746, EC 6.2.1.53). Catalysed by L-proline---[L-prolyl-carrier protein] ligase: QEG98_23025.
  L-Prolyl-[pcp] <=> Pyrrole-2-carbonyl-[pcp]. L-Prolyl-[pcp] + 2 Electron-transferring flavoprotein <=> Pyrrole-2-carbonyl-[pcp] + 2 Reduced electron-transferring flavoprotein (R06747, EC 1.3.8.14). Catalysed by L-prolyl-PCP dehydrogenase: QEG98_23020.
  D-Ribulose 1-phosphate <=> Glycerone phosphate. D-Ribulose 1-phosphate <=> Glycerone phosphate + Glycolaldehyde (R12696, EC 4.1.2.17). Catalysed by L-fuculose-phosphate aldolase: QEG98_35630.
  2-Methoxy-6-all-trans-polyprenyl-1,4-benzoquinol <=> 5-Methoxy-2-methyl-3-(all-trans-polyprenyl)benzene-1,4-diol. S-Adenosyl-L-methionine + 2-Methoxy-6-all-trans-polyprenyl-1,4-benzoquinol <=> S-Adenosyl-L-homocysteine + 5-Methoxy-2-methyl-3-(all-trans-polyprenyl)benzene-1,4-diol (R09737, EC 2.1.1.201). Catalysed by demethylmenaquinone methyltransferase / 2-methoxy-6-polyprenyl-1,4-benzoquinol methylase: ubiE.
  UDP-glucose <=> UDP-glucuronate. UDP-glucose + H2O + 2 NAD+ <=> UDP-glucuronate + 2 NADH + 2 H+ (R00286, EC 1.1.1.22). Catalysed by UDPglucose 6-dehydrogenase: QEG98_06045, QEG98_09310.
  D-Xylulose <=> D-Xylulose 5-phosphate. ATP + D-Xylulose <=> ADP + D-Xylulose 5-phosphate (R01639, EC 2.7.1.17). Catalysed by xylulokinase: QEG98_15325.
  trans-Cinnamate <=> cis-3-(3-Carboxyethenyl)-3,5-cyclohexadiene-1,2-diol. trans-Cinnamate + Oxygen + NADH + H+ <=> cis-3-(3-Carboxyethenyl)-3,5-cyclohexadiene-1,2-diol + NAD+ (R06783, EC 1.14.12.19). Catalysed by 3-phenylpropionate/trans-cinnamate dioxygenase subunit alpha: QEG98_21635; 3-phenylpropionate/trans-cinnamate dioxygenase ferredoxin component: QEG98_14670.
  trans-3-Hydroxycinnamate <=> trans-2,3-Dihydroxycinnamate. trans-3-Hydroxycinnamate + Oxygen + NADH + H+ <=> trans-2,3-Dihydroxycinnamate + H2O + NAD+ (R06787, EC 1.14.13.127). Catalysed by 3-(3-hydroxy-phenyl)propionate hydroxylase: QEG98_08955, QEG98_18945, QEG98_40945.
  5-Carboxy-2-pentenoyl-CoA <=> (3S)-3-Hydroxyadipyl-CoA. 5-Carboxy-2-pentenoyl-CoA + H2O <=> (3S)-3-Hydroxyadipyl-CoA (R06942, EC 4.2.1.17). Catalysed by 3-hydroxyacyl-CoA dehydrogenase / enoyl-CoA hydratase / 3-hydroxybutyryl-CoA epimerase: fadJ, QEG98_39130.
  (3S)-3-Hydroxyadipyl-CoA <=> 3-Oxoadipyl-CoA. (3S)-3-Hydroxyadipyl-CoA + NAD+ <=> 3-Oxoadipyl-CoA + NADH + H+ (R06941, EC 1.1.1.157, 1.1.1.35). Catalysed by 3-hydroxybutyryl-CoA dehydrogenase: QEG98_11540, QEG98_20310; 3-hydroxyacyl-CoA dehydrogenase / enoyl-CoA hydratase / 3-hydroxybutyryl-CoA epimerase: fadJ, QEG98_39130.
  3-Oxoadipyl-CoA <=> Succinyl-CoA. Succinyl-CoA + Acetyl-CoA <=> CoA + 3-Oxoadipyl-CoA (R00829, EC 2.3.1.16). Catalysed by acetyl-CoA acyltransferase: fadI.
  Isopenicillin N <=> Penicillin N (R04147, EC 5.1.1.17). Catalysed by isopenicillin-N epimerase: QEG98_31635.
  Oxaloacetate <=> L-Aspartate. L-Aspartate + 2-Oxoglutarate <=> Oxaloacetate + L-Glutamate (R00355, EC 2.6.1.1). Catalysed by aspartate aminotransferase: QEG98_03145, QEG98_08765, QEG98_18145.
  (6Z,9Z,12Z,15Z,18Z,21Z)-Tetracosahexaenoyl-CoA => (2E,6Z,9Z,12Z,15Z,18Z,21Z)-Tetracosaheptaenoyl-CoA. (6Z,9Z,12Z,15Z,18Z,21Z)-Tetracosahexaenoyl-CoA + Oxygen <=> (2E,6Z,9Z,12Z,15Z,18Z,21Z)-Tetracosaheptaenoyl-CoA + Hydrogen peroxide (R07934, EC 1.3.3.6). Catalysed by acyl-CoA oxidase: QEG98_35875.
  (6Z,9Z,12Z,15Z,18Z)-Tetracosapentaenoyl-CoA => (2E,6Z,9Z,12Z,15Z,18Z)-Tetracosahexaenoyl-CoA. (6Z,9Z,12Z,15Z,18Z)-Tetracosapentaenoyl-CoA + Oxygen <=> (2E,6Z,9Z,12Z,15Z,18Z)-Tetracosahexaenoyl-CoA + Hydrogen peroxide (R07950, EC 1.3.3.6). Catalysed by acyl-CoA oxidase: QEG98_35875.
  Anthraniloyl-CoA <=> 2-Methylquinolin-4-ol. Anthraniloyl-CoA + 2 Malonyl-CoA <=> 2-Methylquinolin-4-ol + 3 CO2 + 3 CoA (R12049, EC 2.3.1.-). Catalysed by acyl carrier protein: acpP (QEG98_25750), QEG98_35685, QEG98_37060.
  Indoleglycerol phosphate <=> Indole. Indoleglycerol phosphate <=> Indole + D-Glyceraldehyde 3-phosphate (R02340, EC 4.2.1.20). Catalysed by tryptophan synthase alpha chain: trpA (QEG98_33340).
  D-4'-Phosphopantothenate <=> (R)-4'-Phosphopantothenoyl-L-cysteine. CTP + D-4'-Phosphopantothenate + L-Cysteine <=> CMP + Diphosphate + (R)-4'-Phosphopantothenoyl-L-cysteine (R04231, EC 6.3.2.5). Catalysed by phosphopantothenoylcysteine decarboxylase / phosphopantothenate---cysteine ligase: coaBC (QEG98_23570).
  (R)-4'-Phosphopantothenoyl-L-cysteine <=> Pantetheine 4'-phosphate. (R)-4'-Phosphopantothenoyl-L-cysteine <=> Pantetheine 4'-phosphate + CO2 (R03269, EC 4.1.1.36). Catalysed by phosphopantothenoylcysteine decarboxylase / phosphopantothenate---cysteine ligase: coaBC.
  Pantetheine 4'-phosphate <=> Dephospho-CoA. ATP + Pantetheine 4'-phosphate <=> Diphosphate + Dephospho-CoA (R03035, EC 2.7.7.3). Catalysed by pantetheine-phosphate adenylyltransferase: coaD (QEG98_18140), coaD (QEG98_29470).
  Acetate <=> Acetyl-CoA. ATP + Acetate + CoA <=> AMP + Diphosphate + Acetyl-CoA (R00235, EC 6.2.1.1). Catalysed by acetyl-CoA synthetase: QEG98_05475, acs (QEG98_13615), acs (QEG98_32170).
  5,10-Methylenetetrahydrofolate <=> 5-Methyltetrahydrofolate. 5-Methyltetrahydrofolate + NAD+ <=> 5,10-Methylenetetrahydrofolate + NADH + H+ (R07168, EC 1.5.1.54). Catalysed by methylenetetrahydrofolate reductase (NADH): metF (QEG98_16270).
  L-4-Hydroxyphenylglycine + L-Arginine + L-Serine <=> Nocardicin G. 5 ATP + 3 L-4-Hydroxyphenylglycine + L-Arginine + L-Serine + H2O <=> 5 AMP + 5 Diphosphate + Nocardicin G + L-4-Hydroxyphenylglycyl-L-arginine (R10880). Catalysed by MbtH protein: QEG98_16700.
  Thiamin monophosphate <=> Thiamine. Thiamin monophosphate + H2O <=> Thiamine + Orthophosphate (R02135, EC 3.1.3.100). Catalysed by ribosome biogenesis GTPase / thiamine phosphate phosphatase: rsgA (QEG98_11985).
  2-trans,6-trans-Farnesal <=> Farnesoic acid. 2-trans,6-trans-Farnesal + NAD+ + H2O <=> Farnesoic acid + NADH + H+ (R08146, EC 1.2.1.3). Catalysed by aldehyde dehydrogenase (NAD+): QEG98_03660, QEG98_03665, QEG98_39125.
  Urocanate <=> 4-Imidazolone-5-propanoate. 4-Imidazolone-5-propanoate <=> Urocanate + H2O (R02914, EC 4.2.1.49). Catalysed by urocanate hydratase: hutU (QEG98_23280).
  N-Formimino-L-glutamate <=> N-Formyl-L-glutamate. N-Formimino-L-glutamate + H2O <=> N-Formyl-L-glutamate + Ammonia (R02286, EC 3.5.3.13). Catalysed by formimidoylglutamate deiminase: hutF (QEG98_05830).
  L-Threonine <=> 2-Oxobutanoate. L-Threonine <=> 2-Oxobutanoate + Ammonia (R00996, EC 4.3.1.19). Catalysed by threonine dehydratase: ilvA (QEG98_32280); L-serine/L-threonine ammonia-lyase: QEG98_34590.
  L-Cystathionine <=> L-Cysteine. L-Cystathionine + H2O <=> L-Cysteine + Ammonia + 2-Oxobutanoate (R01001, EC 4.4.1.1). Catalysed by cystathionine gamma-lyase: QEG98_10910.
  7,8-Dihydroneopterin 3'-triphosphate <=> 6-Pyruvoyltetrahydropterin. 7,8-Dihydroneopterin 3'-triphosphate <=> 6-Pyruvoyltetrahydropterin + Triphosphate (R04286, EC 4.2.3.12). Catalysed by 6-pyruvoyltetrahydropterin/6-carboxytetrahydropterin synthase: queD.
  Lycopene <=> 1-Hydroxy-1,2-dihydrolycopene. Lycopene + H2O <=> 1-Hydroxy-1,2-dihydrolycopene (R07519, EC 4.2.1.131). Catalysed by carotenoid 1,2-hydratase: QEG98_05190.
  Anhydrorhodovibrin <=> Rhodovibrin. Anhydrorhodovibrin + H2O <=> Rhodovibrin (R07522, EC 4.2.1.131). Catalysed by carotenoid 1,2-hydratase: QEG98_05190.
  Chorismate <=> Anthranilate. Chorismate + Ammonia <=> Anthranilate + Pyruvate + H2O (R00985, EC 4.1.3.27). Catalysed by anthranilate synthase component I: QEG98_33370; anthranilate synthase component II: QEG98_33365.
  Chorismate <=> Anthranilate. Chorismate + L-Glutamine <=> Anthranilate + Pyruvate + L-Glutamate (R00986, EC 4.1.3.27). Catalysed by anthranilate synthase component I: QEG98_33370; anthranilate synthase component II: QEG98_33365.
  N-(5-Phospho-D-ribosyl)anthranilate <=> 1-(2-Carboxyphenylamino)-1-deoxy-D-ribulose 5-phosphate (R03509, EC 5.3.1.24). Catalysed by phosphoribosylanthranilate isomerase: QEG98_33330.
  1-(2-Carboxyphenylamino)-1-deoxy-D-ribulose 5-phosphate <=> Indoleglycerol phosphate. 1-(2-Carboxyphenylamino)-1-deoxy-D-ribulose 5-phosphate <=> Indoleglycerol phosphate + CO2 + H2O (R03508, EC 4.1.1.48). Catalysed by indole-3-glycerol phosphate synthase: QEG98_33325.
  Indoleglycerol phosphate <=> L-Tryptophan. L-Serine + Indoleglycerol phosphate <=> L-Tryptophan + D-Glyceraldehyde 3-phosphate + H2O (R02722, EC 4.2.1.20). Catalysed by tryptophan synthase alpha chain: trpA.
  (2R)-3-Sulfolactate <=> 3-Sulfopyruvate. (2R)-3-Sulfolactate + NAD+ <=> 3-Sulfopyruvate + NADH + H+ (R07136, EC 1.1.1.37). Catalysed by malate dehydrogenase: mdh.
  N-Acetylornithine <=> L-Ornithine. N-Acetylornithine + H2O <=> Acetate + L-Ornithine (R00669, EC 3.5.1.16). Catalysed by acetylornithine deacetylase: QEG98_27695.
  LysW-gamma-L-alpha-aminoadipyl 6-phosphate <=> LysW-gamma-L-alpha-aminoadipate 6-semialdehyde. LysW-gamma-L-alpha-aminoadipyl 6-phosphate + NADPH + H+ <=> LysW-gamma-L-alpha-aminoadipate 6-semialdehyde + NADP+ + Orthophosphate (R09777, EC 1.2.1.103). Catalysed by [amino group carrier protein]-6-phospho-L-2-aminoadipate/5-phospho-L-glutamate reductase: argC (QEG98_27715).
  D-glycero-beta-D-manno-Heptose 7-phosphate <=> D-glycero-beta-D-manno-Heptose 1,7-bisphosphate. ATP + D-glycero-beta-D-manno-Heptose 7-phosphate <=> ADP + D-glycero-beta-D-manno-Heptose 1,7-bisphosphate (R05646, EC 2.7.1.167). Catalysed by D-glycero-beta-D-manno-heptose-7-phosphate kinase: QEG98_25435.
  D-glycero-beta-D-manno-Heptose 1-phosphate <=> ADP-D-glycero-beta-D-manno-heptose. ATP + D-glycero-beta-D-manno-Heptose 1-phosphate <=> Diphosphate + ADP-D-glycero-beta-D-manno-heptose (R05644, EC 2.7.7.70). Catalysed by D-glycero-beta-D-manno-heptose 1-phosphate adenylyltransferase: QEG98_25430.
  L-Tyrosine <=> 3-(4-Hydroxyphenyl)pyruvate. L-Tyrosine + 2-Oxoglutarate <=> 3-(4-Hydroxyphenyl)pyruvate + L-Glutamate (R00734, EC 2.6.1.1, 2.6.1.9). Catalysed by aspartate aminotransferase: QEG98_03145, QEG98_08765, QEG98_18145; histidinol-phosphate aminotransferase: hisC, QEG98_22575.
  3-(4-Hydroxyphenyl)pyruvate <=> Homogentisate. 3-(4-Hydroxyphenyl)pyruvate + Oxygen <=> Homogentisate + CO2 (R02521, EC 1.13.11.27). Catalysed by 4-hydroxyphenylpyruvate dioxygenase: hppD (QEG98_14845), hppD (QEG98_21685).
  4-Fumarylacetoacetate <=> Acetoacetate + Fumarate. Acetoacetate + Fumarate <=> 4-Fumarylacetoacetate + H2O (R01364, EC 3.7.1.2). Catalysed by fumarylacetoacetate (FAA) hydrolase: QEG98_35475.
  Propanoyl-CoA <=> Propenoyl-CoA. Electron-transferring flavoprotein + Propanoyl-CoA <=> Reduced electron-transferring flavoprotein + Propenoyl-CoA (R04432, EC 1.3.8.1). Catalysed by butyryl-CoA dehydrogenase: QEG98_20295.
  Propanoyl-CoA <=> Propenoyl-CoA. Propanoyl-CoA + Oxygen <=> Propenoyl-CoA + Hydrogen peroxide (R12356, EC 1.3.3.6). Catalysed by acyl-CoA oxidase: QEG98_35875.
  3-Oxopropanoate <=> Acetyl-CoA. 3-Oxopropanoate + CoA + NAD+ <=> Acetyl-CoA + CO2 + NADH + H+ (R00705, EC 1.2.1.18, 1.2.1.27). Catalysed by malonate-semialdehyde dehydrogenase (acetylating) / methylmalonate-semialdehyde dehydrogenase: QEG98_00600.
  3-Oxopropanoate <=> Acetyl-CoA. 3-Oxopropanoate + CoA + NADP+ <=> Acetyl-CoA + CO2 + NADPH + H+ (R00706, EC 1.2.1.18). Catalysed by malonate-semialdehyde dehydrogenase (acetylating) / methylmalonate-semialdehyde dehydrogenase: QEG98_00600.
  O-Phospho-L-homoserine <=> L-Threonine. O-Phospho-L-homoserine + H2O <=> L-Threonine + Orthophosphate (R01466, EC 4.2.3.1). Catalysed by threonine synthase: thrC (QEG98_18260).
  Pantothenate <=> D-4'-Phosphopantothenate. ATP + Pantothenate <=> ADP + D-4'-Phosphopantothenate (R03018, EC 2.7.1.33). Catalysed by type I pantothenate kinase: coaA (QEG98_12265); type III pantothenate kinase: QEG98_22160.
  LysW-L-glutamyl 5-phosphate <=> LysW-L-glutamate 5-semialdehyde. LysW-L-glutamyl 5-phosphate + NADPH + H+ <=> LysW-L-glutamate 5-semialdehyde + NADP+ + Orthophosphate (R10931, EC 1.2.1.106). Catalysed by [amino group carrier protein]-6-phospho-L-2-aminoadipate/5-phospho-L-glutamate reductase: argC.
  Reduced FMN <=> FMN. Reduced FMN + NAD+ <=> FMN + NADH + H+ (R05705, EC 1.5.1.36). Catalysed by flavin reductase (NADH): QEG98_26065.
  4'-Dephosphorylated 1-PEtN-KDO-lipid A <=> H. pylori KDO-lipid A. 4'-Dephosphorylated 1-PEtN-KDO-lipid A + H2O <=> H. pylori KDO-lipid A + (R)-3-(Tetradecanoyloxy)hexadecanoic acid (R12204, EC 3.1.1.-). Catalysed by lipid A 3-O-deacylase: QEG98_20330.
  L-Arginine <=> N2-Succinyl-L-arginine. Succinyl-CoA + L-Arginine <=> CoA + N2-Succinyl-L-arginine (R00832, EC 2.3.1.109). Catalysed by arginine N-succinyltransferase: QEG98_36010.
  N2-Succinyl-L-arginine <=> N2-Succinyl-L-ornithine. N2-Succinyl-L-arginine + 2 H2O <=> N2-Succinyl-L-ornithine + CO2 + 2 Ammonia (R04189, EC 3.5.3.23). Catalysed by succinylarginine dihydrolase: astB (QEG98_06090).
  L-Serine <=> Pyruvate. L-Serine <=> Pyruvate + Ammonia (R00220, EC 4.3.1.17, 4.3.1.19). Catalysed by L-serine dehydratase: QEG98_34685; threonine dehydratase: ilvA; L-serine/L-threonine ammonia-lyase: QEG98_34590.
  3-Aminopropanal <=> beta-Alanine. 3-Aminopropanal + NAD+ + H2O <=> beta-Alanine + NADH + H+ (R00904, EC 1.2.1.3). Catalysed by aldehyde dehydrogenase (NAD+): QEG98_03660, QEG98_03665, QEG98_39125.
  8-Amino-7-(carboxyamino)nonanoate <=> Dethiobiotin. 8-Amino-7-(carboxyamino)nonanoate + ATP <=> Dethiobiotin + ADP + Orthophosphate (R12934, EC 6.3.3.3). Catalysed by dethiobiotin synthetase: bioD.
  CDP-3,6-dideoxy-D-glucose <=> CDP-3,6-dideoxy-D-mannose (R04266, EC 5.1.3.10). Catalysed by CDP-paratose 2-epimerase: QEG98_09275.
  L-Histidine <=> Hercynine. L-Histidine + 3 S-Adenosyl-L-methionine + H+ <=> Hercynine + 3 S-Adenosyl-L-homocysteine (R01169, EC 2.1.1.44). Catalysed by L-histidine Nalpha-methyltransferase: egtD (QEG98_41770).
  UDP-N-acetyl-alpha-D-glucosamine <=> UDP-N-acetyl-2-amino-2-deoxy-D-glucuronate. UDP-N-acetyl-alpha-D-glucosamine + 2 NAD+ + H2O <=> UDP-N-acetyl-2-amino-2-deoxy-D-glucuronate + 2 NADH + 2 H+ (R00421, EC 1.1.1.136). Catalysed by UDP-N-acetyl-D-glucosamine dehydrogenase: QEG98_14275.
  Decaprenol phosphate + UDP-N-acetyl-D-glucosamine <=> GlcNAc-pyrophosphoryldecaprenol. UDP-N-acetyl-D-glucosamine + Decaprenol phosphate <=> UMP + GlcNAc-pyrophosphoryldecaprenol (R12075, EC 2.7.8.35). Catalysed by UDP-GlcNAc:undecaprenyl-phosphate/decaprenyl-phosphate GlcNAc-1-phosphate transferase: QEG98_06015.
  GDP-mannose <=> GDP-4-dehydro-6-deoxy-D-mannose. GDP-mannose <=> GDP-4-dehydro-6-deoxy-D-mannose + H2O (R00888, EC 4.2.1.47). Catalysed by GDPmannose 4,6-dehydratase: gmd (QEG98_29295).
  gamma-Carotene <=> 1'-Hydroxy-gamma-carotene. gamma-Carotene + H2O <=> 1'-Hydroxy-gamma-carotene (R07516, EC 4.2.1.131). Catalysed by carotenoid 1,2-hydratase: QEG98_05190.
  1D-myo-Inositol 3-phosphate <=> myo-Inositol. 1D-myo-Inositol 3-phosphate + H2O <=> myo-Inositol + Orthophosphate (R01187, EC 3.1.3.25). Catalysed by myo-inositol-1(or 4)-monophosphatase: QEG98_10180, QEG98_12510.
  L-Glutamate <=> L-Glutamyl 5-phosphate. ATP + L-Glutamate <=> ADP + L-Glutamyl 5-phosphate (R00239, EC 2.7.2.11). Catalysed by glutamate 5-kinase: proB (QEG98_07530).
  UDP-alpha-D-galactose <=> UDP-glucose. UDP-glucose <=> UDP-alpha-D-galactose (R00291, EC 5.1.3.2). Catalysed by UDP-glucose 4-epimerase: QEG98_08965, QEG98_10370, QEG98_18800.
  2-Oxo-2,3-dihydrofuran-5-acetate <=> 3-Oxoadipate. 2-Oxo-2,3-dihydrofuran-5-acetate + H2O <=> 3-Oxoadipate (R02991, EC 3.1.1.24). Catalysed by 3-oxoadipate enol-lactonase: QEG98_40465, QEG98_40915.
  L-Ornithine <=> L-Glutamate 5-semialdehyde. L-Ornithine + 2-Oxoglutarate <=> L-Glutamate 5-semialdehyde + L-Glutamate (R00667, EC 2.6.1.13). Catalysed by ornithine--oxo-acid transaminase: rocD (QEG98_41255).
  beta-Carotene <=> Echinenone. beta-Carotene + 2 Reduced acceptor + 2 Oxygen <=> Echinenone + 2 Acceptor + 3 H2O (R05345, EC 1.14.99.63). Catalysed by beta-carotene/zeaxanthin 4-ketolase: QEG98_33260.
  Echinenone <=> Canthaxanthin. Echinenone + 2 Reduced acceptor + 2 Oxygen <=> Canthaxanthin + 2 Acceptor + 3 H2O (R07563, EC 1.14.99.63). Catalysed by beta-carotene/zeaxanthin 4-ketolase: QEG98_33260.
  N-Acetylmuramate <=> N-Acetylmuramic acid alpha-1-phosphate. N-Acetylmuramate + ATP <=> N-Acetylmuramic acid alpha-1-phosphate + ADP (R11024, EC 2.7.1.221). Catalysed by N-acetylmuramate 1-kinase: QEG98_10940.
  Prephenate <=> Phenylpyruvate. Prephenate <=> Phenylpyruvate + H2O + CO2 (R01373, EC 4.2.1.51). Catalysed by prephenate dehydratase: pheA (QEG98_17300).
  Phenylpyruvate <=> L-Phenylalanine. L-Phenylalanine + 2-Oxoglutarate <=> Phenylpyruvate + L-Glutamate (R00694, EC 2.6.1.1, 2.6.1.9). Catalysed by aspartate aminotransferase: QEG98_03145, QEG98_08765, QEG98_18145; histidinol-phosphate aminotransferase: hisC, QEG98_22575.
  Succinate semialdehyde <=> Succinate. Succinate semialdehyde + NAD+ + H2O <=> Succinate + NADH + H+ (R00713, EC 1.2.1.16). Catalysed by succinate-semialdehyde dehydrogenase / glutarate-semialdehyde dehydrogenase: QEG98_03545.
  Succinate semialdehyde <=> Succinate. Succinate semialdehyde + NADP+ + H2O <=> Succinate + NADPH + H+ (R00714, EC 1.2.1.16, 1.2.1.79). Catalysed by succinate-semialdehyde dehydrogenase / glutarate-semialdehyde dehydrogenase: QEG98_03545.
  L-Arogenate <=> L-Phenylalanine. L-Arogenate <=> L-Phenylalanine + H2O + CO2 (R00691, EC 4.2.1.51). Catalysed by prephenate dehydratase: pheA.
  gamma-L-Glutamyl-L-cysteine <=> Glutathione. ATP + gamma-L-Glutamyl-L-cysteine + Glycine <=> ADP + Orthophosphate + Glutathione (R00497, EC 6.3.2.3). Catalysed by glutathione synthase: gshB (QEG98_00085).
  Sphingosine 1-phosphate <=> Ethanolamine phosphate. Sphingosine 1-phosphate <=> Ethanolamine phosphate + Hexadecenal (R06516, EC 4.1.2.27). Catalysed by sphinganine-1-phosphate aldolase: QEG98_15330.
  Nitrite <=> Ammonia. Ammonia + 2 H2O + 6 Ferricytochrome c <=> Nitrite + 6 Ferrocytochrome c + 6 H+ (R05712, EC 1.7.2.2). Catalysed by nitrite reductase (cytochrome c-552): QEG98_11650; cytochrome c nitrite reductase small subunit: nrfH (QEG98_11655).
  UDP-N-acetyl-alpha-D-glucosamine <=> UDP-N-acetyl-D-mannosamine (R00420, EC 5.1.3.14). Catalysed by UDP-N-acetylglucosamine 2-epimerase (non-hydrolysing): wecB (QEG98_06335).
  Hexadecanoic acid <=> Palmitoyl-CoA. ATP + Hexadecanoic acid + CoA <=> AMP + Palmitoyl-CoA + Diphosphate (R01280, EC 6.2.1.3). Catalysed by long-chain-fatty-acid---CoA ligase: QEG98_08590, QEG98_13435, QEG98_15800, QEG98_18855.
  Ubiquinone + NADH + H+ => Ubiquinol + NAD+. Ubiquinone + NADH + H+ + 4 H+ <=> Ubiquinol + NAD+ + 4 H+ (R11945, EC 7.1.1.2). Catalysed by NADH-quinone oxidoreductase subunit A: QEG98_14525; NADH-quinone oxidoreductase subunit B: QEG98_14520; NADH-quinone oxidoreductase subunit C: QEG98_14505; NADH-quinone oxidoreductase subunit D: nuoD (QEG98_14500); NADH-quinone oxidoreductase subunit E: QEG98_06255; NADH-quinone oxidoreductase subunit F: nuoF (QEG98_06250); NADH-quinone oxidoreductase subunit G: QEG98_14495; NADH-quinone oxidoreductase subunit H: QEG98_14490; NADH-quinone oxidoreductase subunit J: QEG98_06245; NADH-quinone oxidoreductase subunit K: nuoK (QEG98_06240); NADH-quinone oxidoreductase subunit L: nuoL (QEG98_06235); NADH-quinone oxidoreductase subunit M: QEG98_06230; NADH-quinone oxidoreductase subunit N: QEG98_06225.
  D-Ribose 5-phosphate <=> 5-Phospho-alpha-D-ribose 1-diphosphate. ATP + D-Ribose 5-phosphate <=> AMP + 5-Phospho-alpha-D-ribose 1-diphosphate (R01049, EC 2.7.6.1). Catalysed by ribose-phosphate pyrophosphokinase: QEG98_27535.
  Thiosulfate <=> Sulfate. Thiosulfate + 5 H2O + 8 Ferricytochrome c <=> 2 Sulfate + 8 Ferrocytochrome c + 10 H+ (R10151). Catalysed by S-sulfosulfanyl-L-cysteine sulfohydrolase: QEG98_23080.
  Plastoquinol + Oxidized plastocyanin => Plastoquinone + Reduced plastocyanin. Plastoquinol + 2 Oxidized plastocyanin + 2 H+ <=> Plastoquinone + 2 Reduced plastocyanin + 4 H+ (R03817, EC 7.1.1.6). Catalysed by cytochrome b6-f complex iron-sulfur subunit: QEG98_36690.
  2-Oxoadipate <=> Glutaryl-CoA. 2-Oxoadipate + CoA + NAD+ <=> Glutaryl-CoA + CO2 + NADH + H+ (R01933, EC 1.2.1.-). Catalysed by dihydrolipoyl dehydrogenase: lpdA; 2-oxoglutarate dehydrogenase E2 component (dihydrolipoamide succinyltransferase): odhB.
  Malonyl-[acyl-carrier protein] + Hexadecanoyl-[acp] <=> 3-Oxostearoyl-[acp]. Hexadecanoyl-[acp] + Malonyl-[acyl-carrier protein] <=> 3-Oxostearoyl-[acp] + Acyl-carrier protein + CO2 (R07762, EC 2.3.1.179, 2.3.1.41). Catalysed by 3-oxoacyl-[acyl-carrier-protein] synthase I: QEG98_00240, QEG98_01470, QEG98_11235, QEG98_36750, QEG98_38835, QEG98_40575; 3-oxoacyl-[acyl-carrier-protein] synthase II: fabF, QEG98_32240, QEG98_35700, QEG98_35705, QEG98_35725, QEG98_35730.
  3-Oxostearoyl-[acp] <=> (3R)-3-Hydroxyoctadecanoyl-[acyl-carrier protein]. 3-Oxostearoyl-[acp] + NADPH + H+ <=> (3R)-3-Hydroxyoctadecanoyl-[acyl-carrier protein] + NADP+ (R07763, EC 1.1.1.100). Catalysed by 3-oxoacyl-[acyl-carrier protein] reductase: QEG98_01265, QEG98_05275, QEG98_23430, fabG, QEG98_28760, QEG98_35715, QEG98_35720.
  (3R)-3-Hydroxyoctadecanoyl-[acyl-carrier protein] <=> (2E)-Octadecenoyl-[acp]. (3R)-3-Hydroxyoctadecanoyl-[acyl-carrier protein] <=> (2E)-Octadecenoyl-[acp] + H2O (R07764, EC 2.3.1.-, 4.2.1.-). Catalysed by 3-hydroxyacyl-[acyl-carrier-protein] dehydratase: fabZ, QEG98_35710.
  Retinol <=> Retinal. Retinol + NAD+ <=> Retinal + NADH + H+ (R02124, EC 1.1.1.1). Catalysed by S-(hydroxymethyl)glutathione dehydrogenase / alcohol dehydrogenase: QEG98_39680; alcohol dehydrogenase, propanol-preferring: QEG98_02770.
  Zeaxanthin <=> Adonixanthin. Zeaxanthin + 2 Reduced acceptor + 2 Oxygen <=> Adonixanthin + 2 Acceptor + 3 H2O (R07571, EC 1.14.99.64). Catalysed by beta-carotene/zeaxanthin 4-ketolase: QEG98_33260.
  Adonixanthin <=> Astaxanthin. Adonixanthin + 2 Reduced acceptor + 2 Oxygen <=> Astaxanthin + 2 Acceptor + 3 H2O (R07573, EC 1.14.99.64). Catalysed by beta-carotene/zeaxanthin 4-ketolase: QEG98_33260.
  CoA <=> Acyl-carrier protein. CoA + Apo-[acyl-carrier protein] <=> Adenosine 3',5'-bisphosphate + Acyl-carrier protein (R01625, EC 2.7.8.7, 2.7.8.-). Catalysed by holo-[acyl-carrier protein] synthase: acpS (QEG98_23315); 4'-phosphopantetheinyl transferase: QEG98_18645, QEG98_22365.
  Acyl-carrier protein <=> Pantetheine 4'-phosphate. Acyl-carrier protein + H2O <=> Pantetheine 4'-phosphate + Apo-[acyl-carrier protein] (R01623, EC 3.1.4.14). Catalysed by [acyl-carrier-protein] phosphodiesterase: QEG98_33550.
  Pantetheine 4'-phosphate <=> Dephospho-CoA. Dephospho-CoA + H2O <=> Pantetheine 4'-phosphate + AMP (R03036, EC 3.6.1.9). Catalysed by nucleoside triphosphate diphosphatase: mazG (QEG98_25600).
  Acetoacetyl-CoA <=> Acetoacetate. Succinyl-CoA + Acetoacetate <=> Succinate + Acetoacetyl-CoA (R00410, EC 2.8.3.5). Catalysed by 3-oxoacid CoA-transferase subunit A: QEG98_20260; 3-oxoacid CoA-transferase subunit B: QEG98_20255.
  Acetoacetyl-CoA <=> (S)-3-Hydroxybutanoyl-CoA. (S)-3-Hydroxybutanoyl-CoA + NADP+ <=> Acetoacetyl-CoA + NADPH + H+ (R01976, EC 1.1.1.157). Catalysed by 3-hydroxybutyryl-CoA dehydrogenase: QEG98_11540, QEG98_20310.
  (S)-3-Hydroxybutanoyl-CoA <=> (R)-3-Hydroxybutanoyl-CoA (R03276, EC 5.1.2.3). Catalysed by 3-hydroxyacyl-CoA dehydrogenase / enoyl-CoA hydratase / 3-hydroxybutyryl-CoA epimerase: fadJ, QEG98_39130.
  (R)-3-Hydroxybutanoyl-CoA <=> Poly-beta-hydroxybutyrate. n (R)-3-Hydroxybutanoyl-CoA <=> Poly-beta-hydroxybutyrate + n CoA (R04254, EC 2.3.1.304). Catalysed by poly[(R)-3-hydroxyalkanoate] polymerase subunit PhaC: QEG98_38405.
  Propanoyl-CoA <=> 2-Methylacetoacetyl-CoA. Propanoyl-CoA + Acetyl-CoA <=> CoA + 2-Methylacetoacetyl-CoA (R00927, EC 2.3.1.16). Catalysed by acetyl-CoA acyltransferase: fadI.
  L-Glutamate <=> L-Glutamine. L-Glutamine + H2O <=> L-Glutamate + Ammonia (R00256, EC 6.3.5.5). Catalysed by carbamoyl-phosphate synthase large subunit: carB.
  L-Glutamate <=> D-Glutamate (R00260, EC 5.1.1.3). Catalysed by glutamate racemase: QEG98_31595.
  2-Oxoglutarate <=> L-Glutamate. 2 L-Glutamate + NADP+ <=> L-Glutamine + 2-Oxoglutarate + NADPH + H+ (R00114, EC 1.4.1.13). Catalysed by glutamate synthase (NADPH) small chain: QEG98_20960.
  L-Glutamate <=> (S)-1-Pyrroline-5-carboxylate. (S)-1-Pyrroline-5-carboxylate + NAD+ + 2 H2O <=> L-Glutamate + NADH + H+ (R00707, EC 1.2.1.88). Catalysed by 1-pyrroline-5-carboxylate dehydrogenase: pruA.
  2-Oxoglutarate <=> L-Glutamate. L-Glutamate + NAD+ + H2O <=> 2-Oxoglutarate + Ammonia + NADH + H+ (R00243, EC 1.4.1.3). Catalysed by glutamate dehydrogenase (NAD(P)+): QEG98_23165, QEG98_32275.
  (4R)-4-Hydroxy-2-oxoglutarate <=> L-erythro-4-Hydroxyglutamate. L-erythro-4-Hydroxyglutamate + 2-Oxoglutarate <=> (4R)-4-Hydroxy-2-oxoglutarate + L-Glutamate (R05052, EC 2.6.1.1). Catalysed by aspartate aminotransferase: QEG98_03145, QEG98_08765, QEG98_18145.
  L-erythro-4-Hydroxyglutamate <=> L-1-Pyrroline-3-hydroxy-5-carboxylate. L-1-Pyrroline-3-hydroxy-5-carboxylate + NAD+ + 2 H2O <=> L-erythro-4-Hydroxyglutamate + NADH + H+ (R04444, EC 1.2.1.88). Catalysed by 1-pyrroline-5-carboxylate dehydrogenase: pruA.
  L-erythro-4-Hydroxyglutamate <=> L-1-Pyrroline-3-hydroxy-5-carboxylate. L-1-Pyrroline-3-hydroxy-5-carboxylate + NADP+ + 2 H2O <=> L-erythro-4-Hydroxyglutamate + NADPH + H+ (R04445, EC 1.2.1.88). Catalysed by 1-pyrroline-5-carboxylate dehydrogenase: pruA.
  L-erythro-4-Hydroxyglutamate <=> L-4-Hydroxyglutamate semialdehyde. L-erythro-4-Hydroxyglutamate + NADH + H+ <=> L-4-Hydroxyglutamate semialdehyde + NAD+ + H2O (R05051, EC 1.2.1.88). Catalysed by 1-pyrroline-5-carboxylate dehydrogenase: pruA.
  Glyoxylate <=> Glycolate. Glycolate + Acceptor <=> Glyoxylate + Reduced acceptor (R00476, EC 1.1.99.14). Catalysed by glycolate dehydrogenase FAD-linked subunit: QEG98_15785.
  Glycine <=> L-2-Amino-3-oxobutanoic acid. Acetyl-CoA + Glycine <=> CoA + L-2-Amino-3-oxobutanoic acid (R00371, EC 2.3.1.29). Catalysed by glycine C-acetyltransferase: QEG98_04850, QEG98_13620.
  Acetate <=> Acetyl adenylate. ATP + Acetate <=> Diphosphate + Acetyl adenylate (R00316, EC 6.2.1.1). Catalysed by acetyl-CoA synthetase: QEG98_05475, acs.
  Acetyl adenylate <=> Acetyl-CoA. Acetyl adenylate + CoA <=> AMP + Acetyl-CoA (R00236, EC 6.2.1.1). Catalysed by acetyl-CoA synthetase: QEG98_05475, acs.
  Acetaldehyde <=> Acetate. Acetaldehyde + NAD+ + H2O <=> Acetate + NADH + H+ (R00710, EC 1.2.1.3). Catalysed by aldehyde dehydrogenase (NAD+): QEG98_03660, QEG98_03665, QEG98_39125; alcohol / (R,R)-butanediol / aldehyde dehydrogenase: QEG98_37985.
  Acetaldehyde <=> Acetate. Acetaldehyde + NADP+ + H2O <=> Acetate + NADPH + H+ (R00711, EC 1.2.1.-). Catalysed by aldehyde dehydrogenase: QEG98_27350.
  Acetyl phosphate <=> Acetate. Acetyl phosphate + H2O <=> Acetate + Orthophosphate (R00317, EC 3.6.1.7). Catalysed by acylphosphatase: QEG98_30960.
  Pyruvate <=> Acetyl-CoA. Pyruvate + CoA + NAD+ <=> Acetyl-CoA + CO2 + NADH + H+ (R00209, EC 1.2.1.104). Catalysed by pyruvate dehydrogenase E1 component subunit alpha: pdhA (QEG98_14135); pyruvate dehydrogenase E1 component subunit beta: QEG98_14140; dihydrolipoyl dehydrogenase: lpdA; pyruvate dehydrogenase E2 component (dihydrolipoyllysine-residue acetyltransferase): QEG98_14150, QEG98_22520.
  Pyruvate <=> (R)-Lactate. (R)-Lactate + NAD+ <=> Pyruvate + NADH + H+ (R00704, EC 1.1.1.28). Catalysed by D-lactate dehydrogenase: QEG98_40110.
  Pyruvate <=> L-Cysteine. L-Cysteine + H2O <=> Hydrogen sulfide + Pyruvate + Ammonia (R00782, EC 4.4.1.1, 4.4.1.13). Catalysed by cystathionine gamma-lyase: QEG98_10910; cysteine-S-conjugate beta-lyase: QEG98_05590.
  L-Cystine <=> Thiocysteine. L-Cystine + H2O <=> Pyruvate + Ammonia + Thiocysteine (R02408, EC 4.4.1.1, 4.4.1.13). Catalysed by cystathionine gamma-lyase: QEG98_10910; cysteine-S-conjugate beta-lyase: QEG98_05590.
  L-Cysteate <=> 3-Sulfopyruvate. L-Cysteate + 2-Oxoglutarate <=> 3-Sulfopyruvate + L-Glutamate (R02433, EC 2.6.1.1). Catalysed by aspartate aminotransferase: QEG98_03145, QEG98_08765, QEG98_18145.

This pathway is Metabolic pathways - Myxococcus sp. MxC21-1.
KEGG pathway myx01100
